irreversible_cochliobolus_maize_leaf_community (niazchebuet/mazie_CH): Porphyrin and chlorophyll metabolism
Organism: an organism or community that the file does not name
100 reactions and 64 genes.
The model file names no subsystems; reactions are grouped by the subsystem or pathway that their identifiers have in BiGG, VMH, KEGG or MetaCyc, so a group may be only a fragment of its pathway.

reaction | equation | compartment | EC | gene rule | PMID
R00310[q]: protoheme ferro-lyase (protoporphyrin-forming) | Fe+2 + Protoporphyrin => Heme + 2 H+ | q | - | GRMZM2G047095 | -
R07411[q]_FWD: protoheme IX farnesyltransferase (fwd) | H2O + Heme + Farnesyl-Pp => Heme O + Diphosphate | q | - | GRMZM2G178859 | -
R07411[q]_REV: protoheme IX farnesyltransferase (rev) | Heme O + Diphosphate => H2O + Heme + Farnesyl-Pp | q | - | GRMZM2G178859 | -
R03194[m]: S-adenosyl-L-methionine uroporphyrin-III C-methyltransferase | Uroporphyrinogen Iii + 2 S-Adenosyl-L-Methionine => Dihydrosirohydrochlorin + 2 Adenosyl-Homo-Cys | mitochondrion | - | GRMZM2G105604 | -
R03194[x]: S-adenosyl-L-methionine uroporphyrin-III C-methyltransferase | Uroporphyrinogen Iii + 2 S-Adenosyl-L-Methionine => Dihydrosirohydrochlorin + 2 Adenosyl-Homo-Cys | compartment x | - | GRMZM2G105604 | -
R03194[n]: S-adenosyl-L-methionine uroporphyrin-III C-methyltransferase | Uroporphyrinogen Iii + 2 S-Adenosyl-L-Methionine => Dihydrosirohydrochlorin + 2 Adenosyl-Homo-Cys | nucleus | - | GRMZM2G105604 | -
R03877[m]: Magnesium-protoporphyrin IX chelatase | Magnesium Cation + Protoporphyrin + H2O + ATP => Magnesium Protoporphyrin + 2 H+ + ADP + Orthophosphate | mitochondrion | - | GRMZM2G323024 | -
R03877[n]: Magnesium-protoporphyrin IX chelatase | Magnesium Cation + Protoporphyrin + H2O + ATP => Magnesium Protoporphyrin + 2 H+ + ADP + Orthophosphate | nucleus | - | GRMZM2G323024 | -
R04972[p]: Uroporphyrinogen I carboxy-lyase | Uroporphyrinogen I => Coproporphyrinogen I + 4 CO2 | compartment p | - | GRMZM2G024738 or GRMZM2G025031 or GRMZM2G377609 or GRMZM2G046468 or GRMZM2G365644 or les22 | -
R04972[q]: Uroporphyrinogen I carboxy-lyase | Uroporphyrinogen I => Coproporphyrinogen I + 4 CO2 | q | - | GRMZM2G024738 or GRMZM2G025031 or GRMZM2G377609 or GRMZM2G046468 or GRMZM2G365644 or les22 | -
R06895[m]: coproporphyrinogen-III S-adenosyl-L-methionine oxidoreductase(decarboxylating) | Coproporphyrinogen Iii + 2 S-Adenosyl-L-Methionine => Protoporphyrinogen + 2 L-Methionine + 2 5'-Deoxyadenosine + 2 CO2 | mitochondrion | - | GRMZM2G105436 | -
R06895[x]: coproporphyrinogen-III S-adenosyl-L-methionine oxidoreductase(decarboxylating) | Coproporphyrinogen Iii + 2 S-Adenosyl-L-Methionine => Protoporphyrinogen + 2 CO2 + 2 5'-Deoxyadenosine + 2 L-Methionine | compartment x | - | GRMZM2G105436 | -
R06895[n]: coproporphyrinogen-III S-adenosyl-L-methionine oxidoreductase(decarboxylating) | Coproporphyrinogen Iii + 2 S-Adenosyl-L-Methionine => Protoporphyrinogen + 2 L-Methionine + 2 5'-Deoxyadenosine + 2 CO2 | nucleus | - | GRMZM2G105436 | -
R00036[p]: 5-aminolevulinate hydro-lyase (adding 5-aminolevulinate and cyclizing  porphobilinogen-forming) | 2 5-Amino-Levulinate => Porphobilinogen + 2 H2O | compartment p | - | GRMZM2G397247 | -
R00084[p]: porphobilinogen (4-[2-carboxyethyl]-3-[carboxymethyl]pyrrol-2-yl)methyltransferase (hydrolysing)|porphobilinogen ammonia-lyase (polymerizing) | H2O + 4 Porphobilinogen => 4 Ammonia + Hydroxymethylbilane | compartment p | - | GRMZM2G026117 or GRMZM2G133885 or GRMZM2G083932 or GRMZM2G133885 or GRMZM2G076981 or GRMZM2G133885 or GRMZM2G025885 or GRMZM2G133885 or cf1 or GRMZM2G133885 or ahh1 or GRMZM2G133885 or GRMZM2G047800 or GRMZM2G133885 or GRMZM2G011085 or GRMZM2G133885 or GRMZM2G041159 or GRMZM2G133885 or GRMZM2G111909 or GRMZM2G133885 or GRMZM2G308463 or GRMZM2G133885 or GRMZM2G066840 or GRMZM2G133885 or GRMZM2G001814 or GRMZM2G083932 or GRMZM2G076981 or GRMZM2G083932 or GRMZM2G025885 or GRMZM2G083932 or cf1 or GRMZM2G083932 or ahh1 or GRMZM2G083932 or GRMZM2G047800 or GRMZM2G083932 or GRMZM2G011085 or GRMZM2G083932 or GRMZM2G041159 or GRMZM2G083932 or GRMZM2G111909 or GRMZM2G083932 or GRMZM2G308463 or GRMZM2G083932 or GRMZM2G066840 or GRMZM2G083932 or GRMZM2G001814 or GRMZM2G076981 or GRMZM2G025885 or GRMZM2G076981 or cf1 or GRMZM2G076981 or ahh1 or GRMZM2G076981 or GRMZM2G047800 or GRMZM2G076981 or GRMZM2G011085 or GRMZM2G076981 or GRMZM2G041159 or GRMZM2G076981 or GRMZM2G111909 or GRMZM2G076981 or GRMZM2G308463 or GRMZM2G076981 or GRMZM2G066840 or GRMZM2G076981 or GRMZM2G001814 or GRMZM2G025885 or cf1 or GRMZM2G025885 or ahh1 or GRMZM2G025885 or GRMZM2G047800 or GRMZM2G025885 or GRMZM2G011085 or GRMZM2G025885 or GRMZM2G041159 or GRMZM2G025885 or GRMZM2G111909 or GRMZM2G025885 or GRMZM2G308463 or GRMZM2G025885 or GRMZM2G066840 or GRMZM2G025885 or GRMZM2G001814 or cf1 or ahh1 or cf1 or GRMZM2G047800 or cf1 or GRMZM2G011085 or cf1 or GRMZM2G041159 or cf1 or GRMZM2G111909 or cf1 or GRMZM2G308463 or cf1 or GRMZM2G066840 or cf1 or GRMZM2G001814 or ahh1 or GRMZM2G047800 or ahh1 or GRMZM2G011085 or ahh1 or GRMZM2G041159 or ahh1 or GRMZM2G111909 or ahh1 or GRMZM2G308463 or ahh1 or GRMZM2G066840 or ahh1 or GRMZM2G001814 or GRMZM2G047800 or GRMZM2G011085 or GRMZM2G047800 or GRMZM2G041159 or GRMZM2G047800 or GRMZM2G111909 or GRMZM2G047800 or GRMZM2G308463 or GRMZM2G047800 or GRMZM2G066840 or GRMZM2G047800 or GRMZM2G001814 or GRMZM2G011085 or GRMZM2G041159 or GRMZM2G011085 or GRMZM2G111909 or GRMZM2G011085 or GRMZM2G308463 or GRMZM2G011085 or GRMZM2G066840 or GRMZM2G011085 or GRMZM2G001814 or GRMZM2G041159 or GRMZM2G111909 or GRMZM2G041159 or GRMZM2G308463 or GRMZM2G041159 or GRMZM2G066840 or GRMZM2G041159 or GRMZM2G001814 or GRMZM2G111909 or GRMZM2G308463 or GRMZM2G111909 or GRMZM2G066840 or GRMZM2G111909 or GRMZM2G001814 or GRMZM2G308463 or GRMZM2G066840 or GRMZM2G308463 or GRMZM2G001814 or GRMZM2G066840 or GRMZM2G001814 | -
R03165[p]: Hydroxymethylbilane hydro-lyase(cyclizing) | Hydroxymethylbilane => Uroporphyrinogen Iii + H2O | compartment p | - | GRMZM2G147955 or GRMZM2G093197 or GRMZM2G147955 or AC209626.2_FGP013 or GRMZM2G093197 or AC209626.2_FGP013 | -
R03194[p]: S-adenosyl-L-methionine uroporphyrin-III C-methyltransferase | 2 S-Adenosyl-L-Methionine + Uroporphyrinogen Iii => Dihydrosirohydrochlorin + 2 Adenosyl-Homo-Cys | compartment p | - | GRMZM2G105604 | -
R03947[p]: S-Adenosyl-L-methionine uroporphyrin-III C-methyltransferase | NAD + Dihydrosirohydrochlorin => H+ + NADH + Sirohydrochlorin | compartment p | - | - | -
R02864[p]: S-Adenosyl-L-methionine uroporphyrin-III C-methyltransferase | Sirohydrochlorin + Fe+2 => Siroheme + 2 H+ | compartment p | - | - | -
R03197[p]: Uroporphyrinogen-III carboxy-lyase | Uroporphyrinogen Iii => Coproporphyrinogen Iii + 4 CO2 | compartment p | - | GRMZM2G377609 | -
R03220[p]: Coproporphyrinogen oxygen oxidoreductase(decarboxylating) | Oxygen + Coproporphyrinogen Iii => Protoporphyrinogen + 2 H2O + 2 CO2 | compartment p | - | GRMZM2G032282 | -
R03222[p]: protoporphyrinogen-IX oxygen oxidoreductase | 3 Oxygen + Protoporphyrinogen => 3 Hydrogen Peroxide + Protoporphyrin | compartment p | - | GRMZM2G039396 or GRMZM2G364901 | -
R00310[p]: protoheme ferro-lyase (protoporphyrin-forming) | Protoporphyrin + Fe+2 => Heme + 2 H+ | compartment p | - | GRMZM2G047095 | -
R07411[p]_FWD: protoheme IX farnesyltransferase (fwd) | H2O + Heme + Farnesyl-Pp => Heme O + Diphosphate | compartment p | - | GRMZM2G178859 | -
R07411[p]_REV: protoheme IX farnesyltransferase (rev) | Heme O + Diphosphate => H2O + Heme + Farnesyl-Pp | compartment p | - | GRMZM2G178859 | -
R03877[p]: Magnesium-protoporphyrin IX chelatase | Magnesium Cation + H2O + ATP + Protoporphyrin => Magnesium Protoporphyrin + 2 H+ + Orthophosphate + ADP | compartment p | - | GRMZM2G323024 | -
R04237[p]: S-adenosyl-L-methionine magnesium-protoporphyrin-IX O-methyltransferase | S-Adenosyl-L-Methionine + Magnesium Protoporphyrin => Magnesium Protoporphyrin Monomethyl Ester + Adenosyl-Homo-Cys | compartment p | - | GRMZM2G161673 | -
R06265[p]: magnesium-protoporphyrin-IX 13-monomethyl ester,NADPH oxygen oxidoreductase (hydroxylating) | H+ + NADPH + Oxygen + Magnesium Protoporphyrin Monomethyl Ester => 13-Hydroxy-Magnesium-Protoporp + H2O + NADP | compartment p | - | GRMZM2G043109 | -
R06266[p]: magnesium-protoporphyrin-IX 13-monomethyl ester,NADPH:oxygen | H+ + NADPH + Oxygen + 13-Hydroxy-Magnesium-Protoporp => 13(1)-Oxo-Magnesium-Protoporphyrin Ix 13-Monomethyl Ester + 2 H2O + NADP | compartment p | - | GRMZM2G043109 | -
R06267[p]: magnesium-protoporphyrin-IX 13-monomethyl ester,NADPH:oxygen | H+ + NADPH + Oxygen + 13(1)-Oxo-Magnesium-Protoporphyrin Ix 13-Monomethyl Ester => Divinyl-Protochlorophyllide-A + 2 H2O + NADP | compartment p | - | GRMZM2G043109 | -
R06896[p]: chlorophyllide-a NADP+ oxidoreductase | H+ + NADPH + Divinyl-Protochlorophyllide-A => NADP + Mono-Vinyl-Protochlorophyllide-A | compartment p | - | GRMZM2G063048 | -
R03845[p]: Chlorophyllide-a NADP+ 7,8-oxidoreductase | Mono-Vinyl-Protochlorophyllide-A + H+ + NADPH => NADP + Chlorophyllide | compartment p | - | GRMZM2G073351 or GRMZM2G084958 or GRMZM2G073351 or lls1 or GRMZM2G073351 or GRMZM2G036455 or GRMZM2G084958 or lls1 or GRMZM2G084958 or GRMZM2G036455 or lls1 or GRMZM2G036455 | -
R08203[p]: chlorophyllide-a,NADPH oxygen 7(1)-oxidoreductase (hydroxylating) | H+ + NADPH + Oxygen + Chlorophyllide => 7(1)-Hydroxychlorophyllide A + H2O + NADP | compartment p | - | GRMZM2G171390 or GRMZM2G038487 | -
R08204[p]: 7(1)-hydroxychlorophyllide-a,NADPH oxygen 7(1)-oxidoreductase | H+ + NADPH + Oxygen + 7(1)-Hydroxychlorophyllide A => Chlorophyllide B + 2 H2O + NADP | compartment p | - | GRMZM2G171390 or GRMZM2G038487 | -
R09067[p]: chlorophyllide-b phytyl-diphosphate phytyltransferase | Phytyl Diphosphate + Chlorophyllide B => Chlorophyll B + Diphosphate | compartment p | - | - | -
R09069[p]: 7(1)-hydroxychlorophyll-a NAD+ oxidoreductase | H+ + NADH + Chlorophyll B => NAD + 7(1)-Hydroxychlorophyll A | compartment p | - | GRMZM2G065194 or GRMZM2G170013 | -
R06272[p]_REV: chlorophyllide-a NADP+ oxidoreductase (rev) | NADP + Chlorophyllide => Divinyl Chlorophyllide A + H+ + NADPH | compartment p | - | GRMZM2G063048 | -
R06272[p]_FWD: chlorophyllide-a NADP+ oxidoreductase (fwd) | Divinyl Chlorophyllide A + H+ + NADPH => NADP + Chlorophyllide | compartment p | - | GRMZM2G063048 | -
R06284[p]_FWD: chlorophyllide-a phytyl-diphosphate phytyltransferase (fwd) | Chlorophyllide + Phytyl Diphosphate => Diphosphate + Chlorophyll A | compartment p | - | GRMZM2G162672 | -
R06284[p]_REV: chlorophyllide-a phytyl-diphosphate phytyltransferase (rev) | Diphosphate + Chlorophyll A => Chlorophyllide + Phytyl Diphosphate | compartment p | - | GRMZM2G162672 | -
R06288[p]_REV: (rev) | Chlorophyll A => Divinylchlorophyll A | compartment p | - | - | -
R06288[p]_FWD: (fwd) | Divinylchlorophyll A => Chlorophyll A | compartment p | - | - | -
R06270[p]_REV: (rev) | Donor-H2 + Divinyl-Protochlorophyllide-A => Acceptor + 13(1)-Oxo-Magnesium-Protoporphyrin Ix 13-Monomethyl Ester | compartment p | - | - | -
R06270[p]_FWD: (fwd) | Acceptor + 13(1)-Oxo-Magnesium-Protoporphyrin Ix 13-Monomethyl Ester => Donor-H2 + Divinyl-Protochlorophyllide-A | compartment p | - | - | -
R06895[p]: coproporphyrinogen-III S-adenosyl-L-methionine oxidoreductase(decarboxylating) | 2 S-Adenosyl-L-Methionine + Coproporphyrinogen Iii => 2 CO2 + 2 L-Methionine + 2 5'-Deoxyadenosine + Protoporphyrinogen | compartment p | - | GRMZM2G105436 | -
R00036[q]: 5-aminolevulinate hydro-lyase (adding 5-aminolevulinate and cyclizing  porphobilinogen-forming) | 2 5-Amino-Levulinate => Porphobilinogen + 2 H2O | q | - | GRMZM2G397247 | -
R00084[q]: porphobilinogen (4-[2-carboxyethyl]-3-[carboxymethyl]pyrrol-2-yl)methyltransferase (hydrolysing)|porphobilinogen ammonia-lyase (polymerizing) | H2O + 4 Porphobilinogen => Hydroxymethylbilane + 4 Ammonia | q | - | GRMZM2G026117 or GRMZM2G133885 or GRMZM2G083932 or GRMZM2G133885 or GRMZM2G076981 or GRMZM2G133885 or GRMZM2G025885 or GRMZM2G133885 or cf1 or GRMZM2G133885 or ahh1 or GRMZM2G133885 or GRMZM2G047800 or GRMZM2G133885 or GRMZM2G011085 or GRMZM2G133885 or GRMZM2G041159 or GRMZM2G133885 or GRMZM2G111909 or GRMZM2G133885 or GRMZM2G308463 or GRMZM2G133885 or GRMZM2G066840 or GRMZM2G133885 or GRMZM2G001814 or GRMZM2G083932 or GRMZM2G076981 or GRMZM2G083932 or GRMZM2G025885 or GRMZM2G083932 or cf1 or GRMZM2G083932 or ahh1 or GRMZM2G083932 or GRMZM2G047800 or GRMZM2G083932 or GRMZM2G011085 or GRMZM2G083932 or GRMZM2G041159 or GRMZM2G083932 or GRMZM2G111909 or GRMZM2G083932 or GRMZM2G308463 or GRMZM2G083932 or GRMZM2G066840 or GRMZM2G083932 or GRMZM2G001814 or GRMZM2G076981 or GRMZM2G025885 or GRMZM2G076981 or cf1 or GRMZM2G076981 or ahh1 or GRMZM2G076981 or GRMZM2G047800 or GRMZM2G076981 or GRMZM2G011085 or GRMZM2G076981 or GRMZM2G041159 or GRMZM2G076981 or GRMZM2G111909 or GRMZM2G076981 or GRMZM2G308463 or GRMZM2G076981 or GRMZM2G066840 or GRMZM2G076981 or GRMZM2G001814 or GRMZM2G025885 or cf1 or GRMZM2G025885 or ahh1 or GRMZM2G025885 or GRMZM2G047800 or GRMZM2G025885 or GRMZM2G011085 or GRMZM2G025885 or GRMZM2G041159 or GRMZM2G025885 or GRMZM2G111909 or GRMZM2G025885 or GRMZM2G308463 or GRMZM2G025885 or GRMZM2G066840 or GRMZM2G025885 or GRMZM2G001814 or cf1 or ahh1 or cf1 or GRMZM2G047800 or cf1 or GRMZM2G011085 or cf1 or GRMZM2G041159 or cf1 or GRMZM2G111909 or cf1 or GRMZM2G308463 or cf1 or GRMZM2G066840 or cf1 or GRMZM2G001814 or ahh1 or GRMZM2G047800 or ahh1 or GRMZM2G011085 or ahh1 or GRMZM2G041159 or ahh1 or GRMZM2G111909 or ahh1 or GRMZM2G308463 or ahh1 or GRMZM2G066840 or ahh1 or GRMZM2G001814 or GRMZM2G047800 or GRMZM2G011085 or GRMZM2G047800 or GRMZM2G041159 or GRMZM2G047800 or GRMZM2G111909 or GRMZM2G047800 or GRMZM2G308463 or GRMZM2G047800 or GRMZM2G066840 or GRMZM2G047800 or GRMZM2G001814 or GRMZM2G011085 or GRMZM2G041159 or GRMZM2G011085 or GRMZM2G111909 or GRMZM2G011085 or GRMZM2G308463 or GRMZM2G011085 or GRMZM2G066840 or GRMZM2G011085 or GRMZM2G001814 or GRMZM2G041159 or GRMZM2G111909 or GRMZM2G041159 or GRMZM2G308463 or GRMZM2G041159 or GRMZM2G066840 or GRMZM2G041159 or GRMZM2G001814 or GRMZM2G111909 or GRMZM2G308463 or GRMZM2G111909 or GRMZM2G066840 or GRMZM2G111909 or GRMZM2G001814 or GRMZM2G308463 or GRMZM2G066840 or GRMZM2G308463 or GRMZM2G001814 or GRMZM2G066840 or GRMZM2G001814 | -
R03165[q]: Hydroxymethylbilane hydro-lyase(cyclizing) | Hydroxymethylbilane => Uroporphyrinogen Iii + H2O | q | - | GRMZM2G147955 or GRMZM2G093197 or GRMZM2G147955 or AC209626.2_FGP013 or GRMZM2G093197 or AC209626.2_FGP013 | -
R03194[q]: S-adenosyl-L-methionine uroporphyrin-III C-methyltransferase | 2 S-Adenosyl-L-Methionine + Uroporphyrinogen Iii => Dihydrosirohydrochlorin + 2 Adenosyl-Homo-Cys | q | - | GRMZM2G105604 | -
R03947[q]: S-Adenosyl-L-methionine uroporphyrin-III C-methyltransferase | NAD + Dihydrosirohydrochlorin => NADH + H+ + Sirohydrochlorin | q | - | - | -
R02864[q]: S-Adenosyl-L-methionine uroporphyrin-III C-methyltransferase | Sirohydrochlorin + Fe+2 => Siroheme + 2 H+ | q | - | - | -
R03197[q]: Uroporphyrinogen-III carboxy-lyase | Uroporphyrinogen Iii => Coproporphyrinogen Iii + 4 CO2 | q | - | GRMZM2G377609 | -
R03220[q]: Coproporphyrinogen oxygen oxidoreductase(decarboxylating) | Oxygen + Coproporphyrinogen Iii => Protoporphyrinogen + 2 H2O + 2 CO2 | q | - | GRMZM2G032282 | -
R06895[q]: coproporphyrinogen-III S-adenosyl-L-methionine oxidoreductase(decarboxylating) | 2 S-Adenosyl-L-Methionine + Coproporphyrinogen Iii => 2 CO2 + 2 L-Methionine + 2 5'-Deoxyadenosine + Protoporphyrinogen | q | - | GRMZM2G105436 | -
R02272[p]: (S)-4-Amino-5-oxopentanoate 4,5-aminomutase | (S)-4-Amino-5-Oxopentanoate => 5-Amino-Levulinate | compartment p | - | GRMZM2G116258 | -
R02272[q]: (S)-4-Amino-5-oxopentanoate 4,5-aminomutase | (S)-4-Amino-5-Oxopentanoate => 5-Amino-Levulinate | q | - | GRMZM2G116258 | -
R02393[p]: Bilirubin NADP+ oxidoreductase | H+ + NADPH + Biliverdin => Bilirubin + NADP | compartment p | - | - | -
R02393[q]: Bilirubin NADP+ oxidoreductase | H+ + NADPH + Biliverdin => Bilirubin + NADP | q | - | - | -
R03877[q]: Magnesium-protoporphyrin IX chelatase | Magnesium Cation + H2O + ATP + Protoporphyrin => Magnesium Protoporphyrin + 2 H+ + Orthophosphate + ADP | q | - | GRMZM2G323024 | -
R04237[q]: S-adenosyl-L-methionine magnesium-protoporphyrin-IX O-methyltransferase | S-Adenosyl-L-Methionine + Magnesium Protoporphyrin => Magnesium Protoporphyrin Monomethyl Ester + Adenosyl-Homo-Cys | q | - | GRMZM2G161673 | -
R04109[p]: L-glutamate-semialdehyde  NADP+ oxidoreductase(L-glutamyl-tRNA(Glu)-forming) | L-Glutamyl-tRNA(Glu) + H+ + NADPH => Glt-tRNAs + NADP + (S)-4-Amino-5-Oxopentanoate | compartment p | - | GRMZM2G177412 or GRMZM2G107402 | -
R05578[p]: L-glutamate tRNA(Glu) ligase (AMP-forming) | ATP + Glt + Glt-tRNAs => Diphosphate + AMP + L-Glutamyl-tRNA(Glu) | compartment p | - | GRMZM2G057491 or GRMZM2G046932 or AC234196.1_FG004 or GRMZM2G032049 or GRMZM5G891373 or AC233922.1_FGP004 or GRMZM2G048012 | -
R04109[q]: L-glutamate-semialdehyde  NADP+ oxidoreductase(L-glutamyl-tRNA(Glu)-forming) | L-Glutamyl-tRNA(Glu) + H+ + NADPH => Glt-tRNAs + NADP + (S)-4-Amino-5-Oxopentanoate | q | - | GRMZM2G177412 or GRMZM2G107402 | -
R05578[q]: L-glutamate tRNA(Glu) ligase (AMP-forming) | ATP + Glt + Glt-tRNAs => Diphosphate + AMP + L-Glutamyl-tRNA(Glu) | q | - | GRMZM2G057491 or GRMZM2G046932 or AC234196.1_FG004 or GRMZM2G032049 or GRMZM5G891373 or AC233922.1_FGP004 or GRMZM2G048012 | -
R05618[q]: chlorophyll chlorophyllidohydrolase | H2O + Chlorophyll A => Phytol + Chlorophyllide | q | - | GRMZM2G170734 or GRMZM2G127421 | -
R08203[q]: chlorophyllide-a,NADPH oxygen 7(1)-oxidoreductase (hydroxylating) | H+ + NADPH + Oxygen + Chlorophyllide => 7(1)-Hydroxychlorophyllide A + H2O + NADP | q | - | GRMZM2G171390 or GRMZM2G038487 | -
R08204[q]: 7(1)-hydroxychlorophyllide-a,NADPH oxygen 7(1)-oxidoreductase | H+ + NADPH + Oxygen + 7(1)-Hydroxychlorophyllide A => Chlorophyllide B + 2 H2O + NADP | q | - | GRMZM2G171390 or GRMZM2G038487 | -
R09067[q]: chlorophyllide-b phytyl-diphosphate phytyltransferase | Phytyl Diphosphate + Chlorophyllide B => Chlorophyll B + Diphosphate | q | - | - | -
R09069[q]: 7(1)-hydroxychlorophyll-a NAD+ oxidoreductase | NADH + H+ + Chlorophyll B => NAD + 7(1)-Hydroxychlorophyll A | q | - | GRMZM2G065194 or GRMZM2G170013 | -
R09033[q]: chlorophyllide magnesium-lyase (pheophorbide-forming) | 2 H+ + Chlorophyllide => Magnesium Cation + Pheophorbide A | q | - | - | -
R08921[q]: pheophorbide-a,NADPH oxygen oxidoreductase (biladiene-forming) | Pheophorbide A + H+ + NADPH + Oxygen => Red Chlorophyll Catabolite + NADP | q | - | GRMZM2G349062 or lls1 | -
R09032[q]: primary fluorescent chlorophyll catabolite NADP+ oxidoreductase | H+ + NADPH + Red Chlorophyll Catabolite => Primary Fluorescent Chlorophyll Catabolite + NADP | q | - | GRMZM2G458824 | -
R08974[q]: pheophorbide-a hydrolase (decarboxylating) | H2O + Pheophorbide A => Pyropheophorbide A + CO2 + Methanol | q | - | - | -
R06272[q]_REV: chlorophyllide-a NADP+ oxidoreductase (rev) | NADP + Chlorophyllide => Divinyl Chlorophyllide A + H+ + NADPH | q | - | GRMZM2G063048 | -
R06272[q]_FWD: chlorophyllide-a NADP+ oxidoreductase (fwd) | Divinyl Chlorophyllide A + H+ + NADPH => NADP + Chlorophyllide | q | - | GRMZM2G063048 | -
R06284[q]_FWD: chlorophyllide-a phytyl-diphosphate phytyltransferase (fwd) | Chlorophyllide + Phytyl Diphosphate => Diphosphate + Chlorophyll A | q | - | GRMZM2G162672 | -
R06284[q]_REV: chlorophyllide-a phytyl-diphosphate phytyltransferase (rev) | Diphosphate + Chlorophyll A => Chlorophyllide + Phytyl Diphosphate | q | - | GRMZM2G162672 | -
R06288[q]_REV: (rev) | Chlorophyll A => Divinylchlorophyll A | q | - | - | -
R06288[q]_FWD: (fwd) | Divinylchlorophyll A => Chlorophyll A | q | - | - | -
R06286[q]_FWD: chlorophyllide-a NADP+ 7,8-oxidoreductase (fwd) | NADP + Divinyl Chlorophyllide A => Divinyl-Protochlorophyllide-A + H+ + NADPH | q | - | GRMZM2G073351 or GRMZM2G084958 or GRMZM2G073351 or lls1 or GRMZM2G073351 or GRMZM2G036455 or GRMZM2G084958 or lls1 or GRMZM2G084958 or GRMZM2G036455 or lls1 or GRMZM2G036455 | -
R06896[q]: chlorophyllide-a NADP+ oxidoreductase | H+ + NADPH + Divinyl-Protochlorophyllide-A => Mono-Vinyl-Protochlorophyllide-A + NADP | q | - | GRMZM2G063048 | -
R06286[q]_REV: chlorophyllide-a NADP+ 7,8-oxidoreductase (rev) | Divinyl-Protochlorophyllide-A + H+ + NADPH => NADP + Divinyl Chlorophyllide A | q | - | GRMZM2G073351 or GRMZM2G084958 or GRMZM2G073351 or lls1 or GRMZM2G073351 or GRMZM2G036455 or GRMZM2G084958 or lls1 or GRMZM2G084958 or GRMZM2G036455 or lls1 or GRMZM2G036455 | -
R00078[p]_FWD: Fe(II) oxygen oxidoreductase|Fe2+ oxygen oxidoreductase (fwd) | 4 Fe+2 + 4 H+ + Oxygen => 4 Fe+3 + 2 H2O | compartment p | - | fer1 | -
R00078[p]_REV: Fe(II) oxygen oxidoreductase|Fe2+ oxygen oxidoreductase (rev) | 4 Fe+3 + 2 H2O => 4 Fe+2 + 4 H+ + Oxygen | compartment p | - | fer1 | -
R03683[p]_REV: Hemoglobin oxygen oxidoreductase (alpha-methylene-oxydizing, hydroxylating) (rev) | Globin + 3 H2O + Carbon-Monoxide + Fe+3 + FAD + Biliverdin => Hemoglobin + 3 Oxygen + FADH2 | compartment p | - | GRMZM2G157936 or GRMZM2G101004 or GRMZM2G157936 or GRMZM2G043277 or GRMZM2G101004 or GRMZM2G043277 | -
R03683[p]_FWD: Hemoglobin oxygen oxidoreductase (alpha-methylene-oxydizing, hydroxylating) (fwd) | Hemoglobin + 3 Oxygen + FADH2 => Globin + 3 H2O + Carbon-Monoxide + Fe+3 + FAD + Biliverdin | compartment p | - | GRMZM2G157936 or GRMZM2G101004 or GRMZM2G157936 or GRMZM2G043277 or GRMZM2G101004 or GRMZM2G043277 | -
R03678[p]_REV: (3Z)-phytochromobilin ferredoxin oxidoreductase (rev) | 2 Reduced Ferredoxin + Biliverdin => (3Z)-Phytochromobilin + 2 Oxidized Ferredoxin | compartment p | - | elm1 | -
R03678[p]_FWD: (3Z)-phytochromobilin ferredoxin oxidoreductase (fwd) | (3Z)-Phytochromobilin + 2 Oxidized Ferredoxin => 2 Reduced Ferredoxin + Biliverdin | compartment p | - | elm1 | -
R03678[q]_FWD: (3Z)-phytochromobilin ferredoxin oxidoreductase (fwd) | (3Z)-Phytochromobilin + 2 Oxidized Ferredoxin => 2 Reduced Ferredoxin + Biliverdin | q | - | elm1 | -
R03678[q]_REV: (3Z)-phytochromobilin ferredoxin oxidoreductase (rev) | 2 Reduced Ferredoxin + Biliverdin => (3Z)-Phytochromobilin + 2 Oxidized Ferredoxin | q | - | elm1 | -
R03683[q]_REV: Hemoglobin oxygen oxidoreductase (alpha-methylene-oxydizing, hydroxylating) (rev) | Fe+3 + Globin + 3 H2O + Carbon-Monoxide + Biliverdin + FAD => Hemoglobin + 3 Oxygen + FADH2 | q | - | GRMZM2G157936 or GRMZM2G101004 or GRMZM2G157936 or GRMZM2G043277 or GRMZM2G101004 or GRMZM2G043277 | -
R03683[q]_FWD: Hemoglobin oxygen oxidoreductase (alpha-methylene-oxydizing, hydroxylating) (fwd) | Hemoglobin + 3 Oxygen + FADH2 => Fe+3 + Globin + 3 H2O + Carbon-Monoxide + Biliverdin + FAD | q | - | GRMZM2G157936 or GRMZM2G101004 or GRMZM2G157936 or GRMZM2G043277 or GRMZM2G101004 or GRMZM2G043277 | -
R04148[c]_FWD: Nicotinate-nucleotide dimethylbenzimidazole phospho-D-ribosyltransferase (fwd) | Dimethylbenzimidazole + Nicotinate D-Ribonucleotide => Alpha-Ribazole-5-P + H+ + Niacine | cytosol | - | GRMZM2G149189 | -
R04148[c]_REV: Nicotinate-nucleotide dimethylbenzimidazole phospho-D-ribosyltransferase (rev) | Alpha-Ribazole-5-P + H+ + Niacine => Dimethylbenzimidazole + Nicotinate D-Ribonucleotide | cytosol | - | GRMZM2G149189 | -
R04148[p]_FWD: Nicotinate-nucleotide dimethylbenzimidazole phospho-D-ribosyltransferase (fwd) | Dimethylbenzimidazole + Nicotinate D-Ribonucleotide => Alpha-Ribazole-5-P + H+ + Niacine | compartment p | - | GRMZM2G149189 | -
R04148[p]_REV: Nicotinate-nucleotide dimethylbenzimidazole phospho-D-ribosyltransferase (rev) | Alpha-Ribazole-5-P + H+ + Niacine => Dimethylbenzimidazole + Nicotinate D-Ribonucleotide | compartment p | - | GRMZM2G149189 | -
R04148[d]_FWD: Nicotinate-nucleotide dimethylbenzimidazole phospho-D-ribosyltransferase (fwd) | Dimethylbenzimidazole + Nicotinate D-Ribonucleotide => Alpha-Ribazole-5-P + H+ + Niacine | d | - | GRMZM2G149189 | -
R04148[d]_REV: Nicotinate-nucleotide dimethylbenzimidazole phospho-D-ribosyltransferase (rev) | Alpha-Ribazole-5-P + H+ + Niacine => Dimethylbenzimidazole + Nicotinate D-Ribonucleotide | d | - | GRMZM2G149189 | -
R04148[q]_FWD: Nicotinate-nucleotide dimethylbenzimidazole phospho-D-ribosyltransferase (fwd) | Dimethylbenzimidazole + Nicotinate D-Ribonucleotide => Alpha-Ribazole-5-P + H+ + Niacine | q | - | GRMZM2G149189 | -
R04148[q]_REV: Nicotinate-nucleotide dimethylbenzimidazole phospho-D-ribosyltransferase (rev) | Alpha-Ribazole-5-P + H+ + Niacine => Dimethylbenzimidazole + Nicotinate D-Ribonucleotide | q | - | GRMZM2G149189 | -